Gut microbiome atlas model msp_0530: Phenylalanine, tyrosine and tryptophan biosynthesis
Organism: Dorea longicatena 2 (metagenomic species pangenome msp_0530)
19 reactions.
The model file names no subsystems; reactions are grouped by the subsystem or pathway that their identifiers have in BiGG, VMH, KEGG or MetaCyc, so a group may be only a fragment of its pathway.

reaction | equation | compartment | EC | gene rule | PMID
L-Serine hydro-lyase (adding indoleglycerol-phosphate) | L-Serine + indol => H2O + L-Tryptophan | cytosol | 4.2.1.20 | - | -
L-Arogenate hydro-lyase (decarboxylating) | H+ + Pretyrosine => H2O + CO2 + L-Phenylalanine | cytosol | 4.2.1.51, 4.2.1.91 | - | -
L-arogenate:NAD+ oxidoreductase | NAD + Pretyrosine => NADH + CO2 + L-Tyrosine | cytosol | 1.3.1.43, 1.3.1.79 | - | -
Phosphoenolpyruvate:D-erythrose-4-phosphate | H2O + Phosphoenolpyruvate + D-Erythrose4-phosphate => Phosphate + H+ + DAHP | cytosol | 2.5.1.54, 4.1.2.15 | - | -
2-Dehydro-3-deoxy-D-arabino-heptonate 7-phosphate phosphate-lyase | DAHP => Phosphate + H+ + 5-Dehydroquinate | cytosol | 4.2.3.4, 4.6.1.3 | - | -
3-Dehydroquinate hydro-lyase | 5-Dehydroquinate => H2O + 3-Dehydroshikimate | cytosol | 4.2.1.10 | - | -
(1S,2R)-1-C-(indol-3-yl)glycerol 3-phosphate | Glyceraldehyde3-phosphate + indol => Indoleglycerol phosphate | cytosol | 4.1.2.8, 4.2.1.20 | - | -
ATP:shikimate 3-phosphotransferase | ATP + Shikimate => ADP + 3-phosphoshikimate | cytosol | 2.7.1.71 | - | -
Phosphoenolpyruvate:3-phosphoshikimate | Phosphoenolpyruvate + 3-phosphoshikimate <=> Phosphate + H+ + 5-O--1-Carboxyvinyl-3-phosphoshikimate | cytosol | 2.5.1.19 | - | -
5-O-(1-Carboxyvinyl)-3-phosphoshikimate phosphate-lyase | 5-O--1-Carboxyvinyl-3-phosphoshikimate => Phosphate + H+ + Chorismate | cytosol | 4.2.3.5 | - | -
Chorismate pyruvate-lyase (amino-accepting) | NH3 + Chorismate => H2O + Pyruvate + H+ + Anthranilate | cytosol | 4.1.3.27 | - | -
N-(5-Phospho-D-ribosyl)anthranilate:pyrophosphate | Anthranilate + PRPP => PPi + N-5-phosphoribosyl-anthranilate | cytosol | 2.4.2.18 | - | -
N-(5-Phospho-beta-D-ribosyl)anthranilate ketol-isomerase | N-5-phosphoribosyl-anthranilate <=> 1-(2-carboxyphenylamino)-1-deoxyribulose 5-phosphate | cytosol | 5.3.1.24 | - | -
1-(2-Carboxyphenylamino)-1-deoxy-D-ribulose-5-phosphate | H+ + 1-(2-carboxyphenylamino)-1-deoxyribulose 5-phosphate => H2O + CO2 + Indoleglycerol phosphate | cytosol | 4.1.1.48 | - | -
Chorismate pyruvate-lyase (amino-accepting) | L-Glutamine + Chorismate => Pyruvate + L-Glutamate + H+ + Anthranilate | cytosol | 4.1.3.27 | - | -
Chorismate pyruvatemutase | Chorismate => Prephenate | cytosol | 5.4.99.5 | - | -
Prephenate hydro-lyase (decarboxylating) | H+ + Prephenate => H2O + CO2 + Phenylpyruvate | cytosol | 4.2.1.51, 4.2.1.91 | - | -
Prephenate:NAD+ oxidoreductase(decarboxylating) | NAD + Prephenate => NADH + CO2 + p-hydroxyphenylpyruvate | cytosol | 1.3.1.12, 1.3.1.43, 1.3.1.52 | - | -
Prephenate:NADP+ oxidoreductase(decarboxylating) | NADP + Prephenate => NADPH + CO2 + p-hydroxyphenylpyruvate | cytosol | 1.3.1.13, 1.3.1.43 | - | -